One subsystem of Campylobacter_jejuni_subsp._jejuni_NCTC_11168_SEED_model (yw595/SEED), a genome-scale metabolic model of Campylobacter jejuni subsp. jejuni NCTC 11168 = ATCC 700819: 7 reactions and 8 genes.

- NADP + Shikimate <-> NADPH + H+ + 3-Dehydroshikimate in the cytosol. Shikimate:NADP+ 5-oxidoreductase (EC 1.1.1.282), encoded by peg.373.
- H2O + Phosphoenolpyruvate + D-Erythrose4-phosphate -> Phosphate + H+ + DAHP in the cytosol. Phosphoenolpyruvate:D-erythrose-4-phosphate (EC 4.1.2.15), encoded by (peg.285) or (peg.666).
- DAHP -> Phosphate + H+ + 5-Dehydroquinate in the cytosol. 2-Dehydro-3-deoxy-D-arabino-heptonate 7-phosphate phosphate-lyase (EC 4.2.3.4), encoded by peg.936.
- 5-Dehydroquinate -> H2O + 3-Dehydroshikimate in the cytosol. 3-Dehydroquinate hydro-lyase (EC 4.2.1.10), encoded by peg.59.
- ATP + Shikimate <-> ADP + 3-phosphoshikimate in the cytosol. ATP:shikimate 3-phosphotransferase (EC 2.7.1.71), encoded by peg.355.
- Phosphoenolpyruvate + 3-phosphoshikimate <-> Phosphate + H+ + 5-O--1-Carboxyvinyl-3-phosphoshikimate in the cytosol. Phosphoenolpyruvate:3-phosphoshikimate (EC 2.5.1.19), encoded by peg.826.
- 5-O--1-Carboxyvinyl-3-phosphoshikimate -> Phosphate + H+ + Chorismate in the cytosol. 5-O-(1-Carboxyvinyl)-3-phosphoshikimate phosphate-lyase (EC 4.2.3.5), encoded by peg.1540.

Subsystem: Common Pathway For Synthesis of Aromatic Compounds (DAHP synthase to chorismate)